Model Exported from COBRA Toolbox (pwendering/COMMIT): Transport (part 2 of 2)
Organism: an organism or community that the file does not name
326 reactions and 272 genes.
The model file names no subsystems; reactions are grouped by the subsystem or pathway that their identifiers have in BiGG, VMH, KEGG or MetaCyc, so a group may be only a fragment of its pathway.

135. MNXR99477_e
   3 H+ [cytosol] + Formate [cytosol] + Menaquinone 8 [cytosol] => CO2 [cytosol] + Menaquinol 8 [cytosol] + 2 H+ [extracellular space]
   Genes: Soil724D2|Soil724D2.peg.4767

136. MNXR97032_e
   2 H+ [cytosol] + Menaquinol 8 [cytosol] + 0.5 O2 [cytosol] => H2O [cytosol] + Menaquinone 8 [cytosol] + 2 H+ [extracellular space]
   Genes: Soil724D2|Soil724D2.peg.61

137. MNXR99480_e
   2 H+ [cytosol] + Menaquinone 8 [cytosol] + Formate [extracellular space] => Menaquinol 8 [cytosol] + H+ [extracellular space] + CO2 [extracellular space]
   Genes: Soil724D2|Soil724D2.peg.4767

138. MNXR138201_e
   H+ [cytosol] + Menaquinol 8 [cytosol] + 2 Ferricytochrome c C42H52FeN8O6S2 [cytosol] => Menaquinone 8 [cytosol] + 3 H+ [extracellular space] + 2 Ferrocytochrome C [cytosol]
   Genes: Soil724D2|Soil724D2.peg.4766

139. MNXR99481_e
   2 H+ [cytosol] + Menaquinone 8 [cytosol] + Formate [extracellular space] => CO2 [cytosol] + Menaquinol 8 [cytosol] + H+ [extracellular space]
   Genes: Soil724D2|Soil724D2.peg.4767

140. MNXR101865_e
   4 H+ [cytosol] + NADH [cytosol] + Menaquinone 8 [cytosol] => Menaquinol 8 [cytosol] + NAD+ [cytosol] + 3 H+ [extracellular space]
   Genes: Soil724D2|Soil724D2.peg.6953 or (Soil724D2|Soil724D2.peg.6952 and Soil724D2|Soil724D2.peg.6953) or (Soil724D2|Soil724D2.peg.6953 and Soil724D2|Soil724D2.peg.6954) or (Soil724D2|Soil724D2.peg.6947 and Soil724D2|Soil724D2.peg.6948 and Soil724D2|Soil724D2.peg.6949 and Soil724D2|Soil724D2.peg.6953 and Soil724D2|Soil724D2.peg.6954 and Soil724D2|Soil724D2.peg.6956)

141. MNXR102414_e
   Menaquinone 8 [cytosol] + 4-Hydroxy-benzyl alcohol [extracellular space] => Menaquinol 8 [cytosol] + 4-Hydroxybenzaldehyde [extracellular space]
   Genes: Soil724D2|Soil724D2.peg.770

142. MNXR95005_e
   H+ [extracellular space] + 4-Hydroxybenzaldehyde [extracellular space] => H+ [cytosol] + 4-Hydroxybenzaldehyde [cytosol]

143. MNXR138189_e
   4 H+ [cytosol] + 0.5 O2 [cytosol] + 2 Ferrocytochrome C [cytosol] => H2O [cytosol] + 2 H+ [extracellular space] + 2 Ferricytochrome c C42H52FeN8O6S2 [cytosol]
   Genes: Soil724D2|Soil724D2.peg.6331

144. MNXR96965_e
   2 H+ [cytosol] + Ubiquinol [cytosol] + 2 Ferricytochrome c C42H52FeN8O6S2 [cytosol] => Ubiquinone [cytosol] + 2 H+ [extracellular space] + 2 Ferrocytochrome c C42H53FeN8O6S2 [cytosol]

145. MNXR123243_e
   5 H+ [cytosol] + 2 Ubiquinol [cytosol] + O2 [cytosol] => 2 Ubiquinone [cytosol] + 2 H2O [cytosol] + 5 H+ [extracellular space]
   Genes: Soil724D2|Soil724D2.peg.804

146. export_MNXM10881
   carbon monoxide [cytosol] => MNXM10881 [extracellular space]

147. export_MNXM1154
   pantetheine [cytosol] => MNXM1154 [extracellular space]

148. export_MNXM11
   Diphosphate [cytosol] => PPi [extracellular space]

149. export_MNXM1213
   3-amino-1-hydroxyacetone 1-phosphate [cytosol] => MNXM1213 [extracellular space]

150. export_MNXM128
   Calcium [cytosol] => Calcium [extracellular space]

151. export_MNXM12
   CoA [cytosol] => MNXM12 [extracellular space]

152. export_MNXM13
   CO2 [cytosol] => CO2 [extracellular space]

153. export_MNXM1499
   Propanoyl phosphate [cytosol] => MNXM1499 [extracellular space]

154. export_MNXM15
   Ammonium [cytosol] => Ammonium [extracellular space]

155. export_MNXM1617
   1-Pyrroline-5-carboxylate [cytosol] => MNXM1617 [extracellular space]

156. export_MNXM162924
   alpha-D-galactosyl-(1rarr3)-N-acetyl-alpha-D-glucosaminyl-diphospho-ditrans,octacis-undecaprenol [cytosol] => MNXM162924 [extracellular space]

157. export_MNXM1705
   2 Hydroxyethyl ThPP [cytosol] => MNXM1705 [extracellular space]

158. export_MNXM17
   UDP [cytosol] => MNXM17 [extracellular space]

159. export_MNXM1984
   Dehydroglycine [cytosol] => MNXM1984 [extracellular space]

160. export_MNXM198
   TRHL [cytosol] => TRHL [extracellular space]

161. export_MNXM1
   H+ [cytosol] => H+ [extracellular space]

162. export_MNXM222
   Glycolate [cytosol] => MNXM222 [extracellular space]

163. export_MNXM233
   Butanoyl-CoA [cytosol] => MNXM233 [extracellular space]

164. export_MNXM254
   hydrogen cyanide [cytosol] => MNXM254 [extracellular space]

165. export_MNXM26
   Acetate [cytosol] => MNXM26 [extracellular space]

166. export_MNXM27
   Sodium [cytosol] => Sodium [extracellular space]

167. export_MNXM2813
   cis 4 Hydroxy D proline [cytosol] => MNXM2813 [extracellular space]

168. export_MNXM2
   H2O [cytosol] => H2O [extracellular space]

169. export_MNXM316
   5'-Deoxyadenosine [cytosol] => MNXM316 [extracellular space]

170. export_MNXM3329
   oxamate [cytosol] => MNXM3329 [extracellular space]

171. export_MNXM3483
   3-dehydro-D-erythronate [cytosol] => MNXM3483 [extracellular space]

172. export_MNXM366
   Pyridoxamine 5'-phosphate [cytosol] => MNXM366 [extracellular space]

173. export_MNXM374
   DADP [cytosol] => MNXM374 [extracellular space]

174. export_MNXM39
   Formate [cytosol] => Formate [extracellular space]

175. MNXR99478_e
   2 H+ [cytosol] + Ubiquinone-8 [cytosol] + Formate [extracellular space] => Ubiquinol-8 [cytosol] + H+ [extracellular space] + CO2 [extracellular space]
   Genes: Soil724D2|Soil724D2.peg.4767

176. MNXR99479_e
   2 H+ [cytosol] + Ubiquinone-8 [cytosol] + Formate [extracellular space] => CO2 [cytosol] + Ubiquinol-8 [cytosol] + H+ [extracellular space]
   Genes: Soil724D2|Soil724D2.peg.4767

177. export_MNXM429
   6-phospho-D-glucono-1,5-lactone [cytosol] => MNXM429 [extracellular space]

178. export_MNXM440
   2-Dehydro-3-deoxy-D-gluconate [cytosol] => MNXM440 [extracellular space]

179. export_MNXM4505
   Cd2 plus [cytosol] => Cd2 plus [extracellular space]

180. export_MNXM458
   Butyrate [cytosol] => MNXM458 [extracellular space]

181. export_MNXM46
   Oxaloacetate [cytosol] => MNXM46 [extracellular space]

182. export_MNXM486
   Decanoyl CoA [cytosol] => MNXM486 [extracellular space]

183. export_MNXM493
   3 Aminopropanal [cytosol] => MNXM493 [extracellular space]

184. export_MNXM506
   5,6-dihydrouracil [cytosol] => MNXM506 [extracellular space]

185. export_MNXM5311
   2-Methyl-trans-aconitate [cytosol] => MNXM5311 [extracellular space]

186. export_MNXM55158
   D-glucopyranose [cytosol] => MNXM55158 [extracellular space]

187. export_MNXM69
   Glyoxylate [cytosol] => MNXM69 [extracellular space]

188. export_MNXM74
   Glyceraldehyde 3-phosphate [cytosol] => MNXM74 [extracellular space]

189. export_MNXM770
   2 5 Dioxopentanoate [cytosol] => MNXM770 [extracellular space]

190. export_MNXM77
   Dihydroxyacetone phosphate [cytosol] => MNXM77 [extracellular space]

191. export_MNXM89588
   D-Glucose 1-phosphate [cytosol] => MNXM89588 [extracellular space]

192. export_MNXM901
   L-Ribulose 5-phosphate [cytosol] => MNXM901 [extracellular space]

193. export_MNXM9
   Phosphate [cytosol] => Phosphate [extracellular space]

194. MNXR94790_e
   H+ [extracellular space] + 2-Dehydro-D-gluconate [extracellular space] => H+ [cytosol] + 2-Dehydro-D-gluconate [cytosol]

195. export_MNXM582
   2-Dehydro-D-gluconate [cytosol] => 2-Dehydro-D-gluconate [extracellular space]

196. MNXR99921_e
   FAD [cytosol] + D Gluconate [extracellular space] <=> FADH2 [cytosol] + 2-Dehydro-D-gluconate [extracellular space]
   Genes: Soil724D2|Soil724D2.peg.6319

197. MNXR94994_e
   H+ [extracellular space] + 4-Aminobutanoate [extracellular space] => H+ [cytosol] + 4-Aminobutanoate [cytosol]
   Genes: Soil724D2|Soil724D2.peg.978

198. MNXR100276_e
   4-Aminobutanoate [cytosol] + L-Glutamate [extracellular space] <=> L-Glutamate [cytosol] + 4-Aminobutanoate [extracellular space]

199. MNXR100300_e
   H+ [extracellular space] + L-Glutamate [extracellular space] <=> H+ [cytosol] + L-Glutamate [cytosol]
   Genes: Soil724D2|Soil724D2.peg.5147 or Soil724D2|Soil724D2.peg.7400

200. export_MNXM89557
   L-Glutamate [cytosol] => L-Glutamate [extracellular space]

201. MNXR100299_e
   H2O [cytosol] + ATP [cytosol] + L-Glutamate [extracellular space] => H+ [cytosol] + ADP [cytosol] + L-Glutamate [cytosol] + Phosphate [cytosol]
   Genes: Soil724D2|Soil724D2.peg.5168 or (Soil724D2|Soil724D2.peg.3717 and Soil724D2|Soil724D2.peg.4053)

202. MNXR100285_e
   Sodium [extracellular space] + L-Glutamate [extracellular space] => Sodium [cytosol] + L-Glutamate [cytosol]
   Genes: Soil724D2|Soil724D2.peg.5147 or Soil724D2|Soil724D2.peg.7400

203. MNXR95212_e
   Acetaldehyde [extracellular space] <=> Acetaldehyde [cytosol]
   Genes: none (spontaneous)

204. export_MNXM75
   Acetaldehyde [cytosol] => Acetaldehyde [extracellular space]

205. MNXR95424_e
   H2O [cytosol] + ATP [cytosol] + R Acetoin [extracellular space] => H+ [cytosol] + R Acetoin [cytosol] + ADP [cytosol] + Phosphate [cytosol]
   Genes: Soil724D2|Soil724D2.peg.755 and Soil724D2|Soil724D2.peg.892 and Soil724D2|Soil724D2.peg.893

206. MNXR95425_e
   H2O [cytosol] + ATP [cytosol] + R Acetoin [cytosol] => H+ [cytosol] + ADP [cytosol] + Phosphate [cytosol] + R Acetoin [extracellular space]
   Genes: Soil724D2|Soil724D2.peg.755 and Soil724D2|Soil724D2.peg.892 and Soil724D2|Soil724D2.peg.893

207. MNXR95446_e
   H+ [extracellular space] + Adenine [extracellular space] <=> H+ [cytosol] + Adenine [cytosol]
   Genes: Soil724D2|Soil724D2.peg.5797

208. export_MNXM168
   Adenine [cytosol] => Adenine [extracellular space]

209. MNXR95912_e
   D Arabinose [extracellular space] <=> D Arabinose [cytosol]

210. MNXR97149_e
   D Arabinose [cytosol] + H+ [extracellular space] => H+ [cytosol] + D Arabinose [extracellular space]
   Genes: Soil724D2|Soil724D2.peg.3698 or Soil724D2|Soil724D2.peg.4324 or Soil724D2|Soil724D2.peg.4701

211. MNXR126447_e
   H2O [cytosol] + ATP [cytosol] + L-Arabinose [extracellular space] => H+ [cytosol] + L-Arabinose [cytosol] + ADP [cytosol] + Phosphate [cytosol]
   Genes: Soil724D2|Soil724D2.peg.4485 or (Soil724D2|Soil724D2.peg.4532 and Soil724D2|Soil724D2.peg.4533 and Soil724D2|Soil724D2.peg.4534)

212. MNXR126356_e
   H+ [extracellular space] + L-Arabinose [extracellular space] <=> H+ [cytosol] + L-Arabinose [cytosol]
   Genes: Soil724D2|Soil724D2.peg.3700

213. MNXR126355_e
   L-Arabinose [cytosol] + H+ [extracellular space] => H+ [cytosol] + L-Arabinose [extracellular space]
   Genes: Soil724D2|Soil724D2.peg.3698 or Soil724D2|Soil724D2.peg.4701

214. MNXR96074_e
   H+ [extracellular space] + Arsenate [extracellular space] <=> H+ [cytosol] + Arsenate [cytosol]

215. MNXR96076_c
   Arsenate [cytosol] => Arsenate [extracellular space]
   Genes: Soil724D2|Soil724D2.peg.3602 or Soil724D2|Soil724D2.peg.6900 or Soil724D2|Soil724D2.peg.3970

216. MNXR96227_e
   H2O [cytosol] + ATP [cytosol] + Bicarbonate [extracellular space] => H+ [cytosol] + Bicarbonate [cytosol] + ADP [cytosol] + Phosphate [cytosol]
   Genes: Soil724D2|Soil724D2.peg.1229 and Soil724D2|Soil724D2.peg.6588

217. export_MNXM60
   Bicarbonate [cytosol] => Bicarbonate [extracellular space]

218. MNXR138160_e
   2 H+ [cytosol] + 2 Ferricytochrome c6 [extracellular space] + Plastoquinol [extracellular space] => 4 H+ [extracellular space] + Plastoquinone [extracellular space] + 2 Ferrocytochrome c6 [extracellular space]
   Genes: Soil724D2|Soil724D2.peg.393

219. MNXR138649_e
   4 H+ [cytosol] + NADPH [cytosol] + Plastoquinone [extracellular space] => NADP+ [cytosol] + 3 H+ [extracellular space] + Plastoquinol [extracellular space]
   Genes: Soil724D2|Soil724D2.peg.6947 and Soil724D2|Soil724D2.peg.6950 and Soil724D2|Soil724D2.peg.6951 and Soil724D2|Soil724D2.peg.6952 and Soil724D2|Soil724D2.peg.6953 and Soil724D2|Soil724D2.peg.6954 and Soil724D2|Soil724D2.peg.6955 and Soil724D2|Soil724D2.peg.6957

220. MNXR138159_e
   2 H+ [cytosol] + Plastoquinol [extracellular space] + 2 Plastocyanin(Cu2+) [extracellular space] => 4 H+ [extracellular space] + Plastoquinone [extracellular space] + 2 Plastocyanin(Cu+) [extracellular space]
   Genes: Soil724D2|Soil724D2.peg.393

221. MNXR138650_e
   4 H+ [cytosol] + NADH [cytosol] + Plastoquinone [extracellular space] => NAD+ [cytosol] + 3 H+ [extracellular space] + Plastoquinol [extracellular space]
   Genes: Soil724D2|Soil724D2.peg.6947 and Soil724D2|Soil724D2.peg.6950 and Soil724D2|Soil724D2.peg.6951 and Soil724D2|Soil724D2.peg.6952 and Soil724D2|Soil724D2.peg.6953 and Soil724D2|Soil724D2.peg.6954 and Soil724D2|Soil724D2.peg.6955 and Soil724D2|Soil724D2.peg.6957

222. MNXR96967_e
   4 H+ [cytosol] + 0.5 O2 [extracellular space] + 2 Plastocyanin(Cu+) [extracellular space] => 2 H+ [extracellular space] + H2O [extracellular space] + 2 Plastocyanin(Cu2+) [extracellular space]

223. MNXR96968_e
   4 H+ [cytosol] + 2 Ferrocytochrome c6 [extracellular space] + 0.5 O2 [extracellular space] => 2 H+ [extracellular space] + 2 Ferricytochrome c6 [extracellular space] + H2O [extracellular space]

224. MNXR96796_e
   H+ [cytosol] + 2 Chloride [extracellular space] => 2 Chloride [cytosol] + H+ [extracellular space]

225. export_MNXM43
   Chloride [cytosol] => Chloride [extracellular space]

226. MNXR96908_e
   Gamma-butyrobetaine [cytosol] + L-Carnitine [extracellular space] => L-Carnitine [cytosol] + Gamma-butyrobetaine [extracellular space]

227. MNXR100052_e
   H2O [cytosol] + ATP [cytosol] + Gamma-butyrobetaine [extracellular space] => H+ [cytosol] + Gamma-butyrobetaine [cytosol] + ADP [cytosol] + Phosphate [cytosol]
   Genes: Soil724D2|Soil724D2.peg.2126 and Soil724D2|Soil724D2.peg.2127

228. MNXR96912_e
   H2O [cytosol] + ATP [cytosol] + Chromate [extracellular space] => H+ [cytosol] + Chromate [cytosol] + ADP [cytosol] + Phosphate [cytosol]
   Genes: Soil724D2|Soil724D2.peg.4992 and Soil724D2|Soil724D2.peg.4993 and Soil724D2|Soil724D2.peg.6039

229. MNXR96913_e
   Chromate [cytosol] + H+ [extracellular space] => H+ [cytosol] + Chromate [extracellular space]
   Genes: Soil724D2|Soil724D2.peg.7169 or Soil724D2|Soil724D2.peg.7170

230. MNXR96952_e
   H2O [cytosol] + ATP [cytosol] + Cu2+ [extracellular space] => H+ [cytosol] + Cu2+ [cytosol] + ADP [cytosol] + Phosphate [cytosol]
   Genes: Soil724D2|Soil724D2.peg.2812

231. MNXR96950_e
   H2O [cytosol] + ATP [cytosol] + Cu2+ [cytosol] => H+ [cytosol] + ADP [cytosol] + Phosphate [cytosol] + Cu2+ [extracellular space]
   Genes: Soil724D2|Soil724D2.peg.1647 or Soil724D2|Soil724D2.peg.6631

232. MNXR97026_e
   H2O [cytosol] + ATP [cytosol] + L-Cysteine [cytosol] => H+ [cytosol] + ADP [cytosol] + Phosphate [cytosol] + L-Cysteine [extracellular space]
   Genes: Soil724D2|Soil724D2.peg.61

233. MNXR97025_e
   H2O [cytosol] + ATP [cytosol] + L-Cysteine [extracellular space] => H+ [cytosol] + L-Cysteine [cytosol] + ADP [cytosol] + Phosphate [cytosol]
   Genes: Soil724D2|Soil724D2.peg.5308 and Soil724D2|Soil724D2.peg.5309 and Soil724D2|Soil724D2.peg.5310

234. MNXR97029_e
   L-Cysteine [cytosol] => L-Cysteine [extracellular space]
   Genes: Soil724D2|Soil724D2.peg.1269 or Soil724D2|Soil724D2.peg.5114 or Soil724D2|Soil724D2.peg.6837

235. MNXR97038_e
   4 H+ [cytosol] + Menaquinol 7 [cytosol] + 0.5 O2 [cytosol] => Menaquinone 7 [cytosol] + H2O [cytosol] + 4 H+ [extracellular space]
   Genes: Soil724D2|Soil724D2.peg.5659 and Soil724D2|Soil724D2.peg.5660 and Soil724D2|Soil724D2.peg.5661

236. MNXR104631_e
   Menaquinone 7 [cytosol] + FADH2 [cytosol] + 2 H+ [extracellular space] => 2 H+ [cytosol] + Menaquinol 7 [cytosol] + FAD [cytosol]
   Genes: Soil724D2|Soil724D2.peg.1234 and Soil724D2|Soil724D2.peg.1235 and Soil724D2|Soil724D2.peg.1236

237. MNXR102059_e
   2 H+ [cytosol] + Menaquinol 7 [cytosol] + Nitrate [cytosol] => Nitrite [cytosol] + Menaquinone 7 [cytosol] + H2O [cytosol] + 2 H+ [extracellular space]
   Genes: Soil724D2|Soil724D2.peg.7262

238. MNXR97980_e
   Ethanol [extracellular space] <=> Ethanol [cytosol]
   Genes: none (spontaneous)

239. export_MNXM303
   Ethanol [cytosol] => Ethanol [extracellular space]

240. MNXR99204_e
   CoA [cytosol] + ATP [cytosol] + H+ [extracellular space] + Hexanoate (n-C6:0) [extracellular space] => H+ [cytosol] + Diphosphate [cytosol] + AMP [cytosol] + Hexanoyl-CoA (n-C6:0CoA) [cytosol]
   Genes: Soil724D2|Soil724D2.peg.5966

241. MNXR99525_e
   H2O [cytosol] + ATP [cytosol] + Fe3+ [extracellular space] => H+ [cytosol] + Fe3+ [cytosol] + ADP [cytosol] + Phosphate [cytosol]
   Genes: Soil724D2|Soil724D2.peg.3134 or Soil724D2|Soil724D2.peg.4949 or Soil724D2|Soil724D2.peg.62

242. export_MNXM196
   Fe3+ [cytosol] => Fe3+ [extracellular space]

243. MNXR99522_e
   Fe3+ [extracellular space] => Fe3+ [cytosol]
   Genes: Soil724D2|Soil724D2.peg.4919 and Soil724D2|Soil724D2.peg.4920 and Soil724D2|Soil724D2.peg.4921

244. MNXR99560_e
   Ubiquinol [cytosol] + 2 Fe3+ [extracellular space] => Ubiquinone [cytosol] + 2 H+ [extracellular space] + 2 Fe2+ [extracellular space]

245. MNXR126357_e
   H+ [extracellular space] + L-Fucose [extracellular space] <=> H+ [cytosol] + L-Fucose [cytosol]

246. export_MNXM659
   L-Fucose [cytosol] => L-Fucose [extracellular space]

247. MNXR99713_e
   H+ [extracellular space] + Fumarate [extracellular space] <=> H+ [cytosol] + Fumarate [cytosol]
   Genes: Soil724D2|Soil724D2.peg.7209

248. export_MNXM93
   Fumarate [cytosol] => Fumarate [extracellular space]

249. MNXR100023_e
   H2O [cytosol] + ATP [cytosol] + D-Galactose [extracellular space] => H+ [cytosol] + D-Galactose [cytosol] + ADP [cytosol] + Phosphate [cytosol]
   Genes: Soil724D2|Soil724D2.peg.1642 or Soil724D2|Soil724D2.peg.5951 or (Soil724D2|Soil724D2.peg.5952 and Soil724D2|Soil724D2.peg.5953)

250. export_MNXM390
   D-Galactose [cytosol] => D-Galactose [extracellular space]

251. MNXR100026_e
   H+ [extracellular space] + D-Galactose [extracellular space] => H+ [cytosol] + D-Galactose [cytosol]
   Genes: Soil724D2|Soil724D2.peg.3700

252. MNXR100236_e
   H2O [cytosol] + ATP [cytosol] + D-Glucose [extracellular space] => H+ [cytosol] + D-Glucose [cytosol] + ADP [cytosol] + Phosphate [cytosol]
   Genes: Soil724D2|Soil724D2.peg.1642 or (Soil724D2|Soil724D2.peg.2080 and Soil724D2|Soil724D2.peg.2081 and Soil724D2|Soil724D2.peg.3420)

253. MNXR134812_c
   H+ [cytosol] + D-Mannose [cytosol] + D-Glucose [extracellular space] <=> D-Glucose [cytosol] + H+ [extracellular space] + D-Mannose [extracellular space]
   Genes: Soil724D2|Soil724D2.peg.1177

254. MNXR138580_e
   Phosphoenolpyruvate [cytosol] + D-Mannose [extracellular space] => Pyruvate [cytosol] + D-Mannose 6-phosphate [cytosol]
   Genes: (Soil724D2|Soil724D2.peg.5108 and Soil724D2|Soil724D2.peg.5186) or (Soil724D2|Soil724D2.peg.5110 and Soil724D2|Soil724D2.peg.5186 and Soil724D2|Soil724D2.peg.6622)

255. MNXR101403_e
   H+ [extracellular space] + D-Mannose [extracellular space] => H+ [cytosol] + D-Mannose [cytosol]
   Genes: Soil724D2|Soil724D2.peg.1177

256. export_MNXM182
   D-Mannose [cytosol] => D-Mannose [extracellular space]

257. export_MNXM41
   D-Glucose [cytosol] => D-Glucose [extracellular space]

258. MNXR100177_e
   Ubiquinone-8 [cytosol] + H2O [extracellular space] + D-Glucose [extracellular space] => Ubiquinol-8 [cytosol] + H+ [extracellular space] + D Gluconate [extracellular space]
   Genes: Soil724D2|Soil724D2.peg.773

259. MNXR100209_e
   H+ [extracellular space] + D Gluconate [extracellular space] => H+ [cytosol] + D-Gluconate [cytosol]
   Genes: Soil724D2|Soil724D2.peg.883

260. MNXR100237_e
   Phosphoenolpyruvate [cytosol] + D-Glucose [extracellular space] => D-Glucose 6-phosphate [cytosol] + Pyruvate [cytosol]
   Genes: Soil724D2|Soil724D2.peg.329 or (Soil724D2|Soil724D2.peg.5108 and Soil724D2|Soil724D2.peg.5186) or (Soil724D2|Soil724D2.peg.329 and Soil724D2|Soil724D2.peg.5186 and Soil724D2|Soil724D2.peg.6622)

261. MNXR100238_e
   H+ [extracellular space] + D-Glucose [extracellular space] => H+ [cytosol] + D-Glucose [cytosol]
   Genes: Soil724D2|Soil724D2.peg.1177

262. MNXR100311_e
   D-Glyceraldehyde [extracellular space] <=> D-Glyceraldehyde [cytosol]
   Genes: Soil724D2|Soil724D2.peg.4448

263. export_MNXM435
   D-Glyceraldehyde [cytosol] => D-Glyceraldehyde [extracellular space]

264. MNXR100320_e
   H2O [cytosol] + ATP [cytosol] + Glycerol 3-phosphate [extracellular space] => H+ [cytosol] + Glycerol 3-phosphate [cytosol] + ADP [cytosol] + Phosphate [cytosol]
   Genes: (Soil724D2|Soil724D2.peg.1115 and Soil724D2|Soil724D2.peg.1935 and Soil724D2|Soil724D2.peg.5206) or (Soil724D2|Soil724D2.peg.1933 and Soil724D2|Soil724D2.peg.1955 and Soil724D2|Soil724D2.peg.2212) or (Soil724D2|Soil724D2.peg.2211 and Soil724D2|Soil724D2.peg.2212 and Soil724D2|Soil724D2.peg.2213) or (Soil724D2|Soil724D2.peg.2211 and Soil724D2|Soil724D2.peg.4375 and Soil724D2|Soil724D2.peg.4483)

265. export_MNXM66
   Glycerol 3-phosphate [cytosol] => Glycerol 3-phosphate [extracellular space]

266. MNXR100447_e
   H2O [cytosol] + ATP [cytosol] + Reduced glutathione [cytosol] => H+ [cytosol] + ADP [cytosol] + Phosphate [cytosol] + Reduced glutathione [extracellular space]
   Genes: Soil724D2|Soil724D2.peg.3683 or Soil724D2|Soil724D2.peg.61

267. MNXR100448_e
   H2O [cytosol] + ATP [cytosol] + Reduced glutathione [extracellular space] => H+ [cytosol] + Reduced glutathione [cytosol] + ADP [cytosol] + Phosphate [cytosol]
   Genes: (Soil724D2|Soil724D2.peg.1377 and Soil724D2|Soil724D2.peg.2086 and Soil724D2|Soil724D2.peg.693) or (Soil724D2|Soil724D2.peg.1377 and Soil724D2|Soil724D2.peg.690 and Soil724D2|Soil724D2.peg.691) or (Soil724D2|Soil724D2.peg.1377 and Soil724D2|Soil724D2.peg.690 and Soil724D2|Soil724D2.peg.693) or (Soil724D2|Soil724D2.peg.1377 and Soil724D2|Soil724D2.peg.690 and Soil724D2|Soil724D2.peg.691 and Soil724D2|Soil724D2.peg.693)

268. MNXR100494_e
   Hydrogen sulfide [extracellular space] <=> Hydrogen sulfide [cytosol]
   Genes: none (spontaneous)

269. export_MNXM89582
   Hydrogen sulfide [cytosol] => Hydrogen sulfide [extracellular space]

270. MNXR100495_e
   H2 [extracellular space] <=> H2 [cytosol]
   Genes: none (spontaneous)

271. MNXR100753_c
   2 H+ [cytosol] + H2 [cytosol] + Ubiquinone-8 [cytosol] => Ubiquinol-8 [cytosol] + 2 H+ [extracellular space]
   Genes: Soil724D2|Soil724D2.peg.2529 or (Soil724D2|Soil724D2.peg.804 and Soil724D2|Soil724D2.peg.4280) or Soil724D2|Soil724D2.peg.4778

272. export_MNXM195
   H2 [cytosol] => H2 [extracellular space]

273. MNXR100622_e
   H+ [extracellular space] + Hexanoate (n-C6:0) [extracellular space] <=> H+ [cytosol] + Hexanoate (n-C6:0) [cytosol]

274. export_MNXM1653
   Hexanoate (n-C6:0) [cytosol] => Hexanoate (n-C6:0) [extracellular space]

275. MNXR101024_e
   H2O [cytosol] + ATP [cytosol] + Lactose [extracellular space] => H+ [cytosol] + Lactose [cytosol] + ADP [cytosol] + Phosphate [cytosol]
   Genes: (Soil724D2|Soil724D2.peg.2368 and Soil724D2|Soil724D2.peg.623 and Soil724D2|Soil724D2.peg.624) or (Soil724D2|Soil724D2.peg.537 and Soil724D2|Soil724D2.peg.538 and Soil724D2|Soil724D2.peg.6885) or (Soil724D2|Soil724D2.peg.6167 and Soil724D2|Soil724D2.peg.6168 and Soil724D2|Soil724D2.peg.6169)

276. MNXR101026_e
   Lactose [cytosol] + H+ [extracellular space] => H+ [cytosol] + Lactose [extracellular space]
   Genes: Soil724D2|Soil724D2.peg.3698 or Soil724D2|Soil724D2.peg.4701

277. MNXR101265_e
   H2O [cytosol] + ATP [cytosol] + L-Lysine [extracellular space] => H+ [cytosol] + ADP [cytosol] + L-Lysine [cytosol] + Phosphate [cytosol]
   Genes: Soil724D2|Soil724D2.peg.3014 or Soil724D2|Soil724D2.peg.3104

278. MNXR101267_e
   L-Lysine [cytosol] + H+ [extracellular space] => H+ [cytosol] + L-Lysine [extracellular space]
   Genes: Soil724D2|Soil724D2.peg.6126

279. MNXR101266_e
   H+ [extracellular space] + L-Lysine [extracellular space] => H+ [cytosol] + L-Lysine [cytosol]
   Genes: Soil724D2|Soil724D2.peg.3104

280. MNXR101362_e
   H2O [cytosol] + ATP [cytosol] + Maltose [extracellular space] => H+ [cytosol] + Maltose [cytosol] + ADP [cytosol] + Phosphate [cytosol]
   Genes: Soil724D2|Soil724D2.peg.1642 or Soil724D2|Soil724D2.peg.2556 or (Soil724D2|Soil724D2.peg.2218 and Soil724D2|Soil724D2.peg.6158) or (Soil724D2|Soil724D2.peg.1083 and Soil724D2|Soil724D2.peg.1084 and Soil724D2|Soil724D2.peg.1085) or (Soil724D2|Soil724D2.peg.1115 and Soil724D2|Soil724D2.peg.1935 and Soil724D2|Soil724D2.peg.5206) or (Soil724D2|Soil724D2.peg.2080 and Soil724D2|Soil724D2.peg.2081 and Soil724D2|Soil724D2.peg.3420) or (Soil724D2|Soil724D2.peg.2170 and Soil724D2|Soil724D2.peg.3228 and Soil724D2|Soil724D2.peg.5574) or (Soil724D2|Soil724D2.peg.3606 and Soil724D2|Soil724D2.peg.4425 and Soil724D2|Soil724D2.peg.7444)

281. export_MNXM165
   Maltose [cytosol] => Maltose [extracellular space]

282. MNXR101363_e
   Phosphoenolpyruvate [cytosol] + Maltose [extracellular space] => Pyruvate [cytosol] + Maltose 6'-phosphate [cytosol]
   Genes: (Soil724D2|Soil724D2.peg.5108 and Soil724D2|Soil724D2.peg.5186) or (Soil724D2|Soil724D2.peg.5186 and Soil724D2|Soil724D2.peg.6622)

283. MNXR138570_e
   H2O [cytosol] + ATP [cytosol] + Maltotriose [extracellular space] => H+ [cytosol] + ADP [cytosol] + Phosphate [cytosol] + Maltotriose [cytosol]
   Genes: Soil724D2|Soil724D2.peg.1642 or Soil724D2|Soil724D2.peg.2556 or (Soil724D2|Soil724D2.peg.2218 and Soil724D2|Soil724D2.peg.6158)

284. export_MNXM61038
   Maltotriose [cytosol] => Maltotriose [extracellular space]

285. MNXR138586_e
   H2O [cytosol] + ATP [cytosol] + Melibiose [extracellular space] => H+ [cytosol] + ADP [cytosol] + Melibiose [cytosol] + Phosphate [cytosol]
   Genes: Soil724D2|Soil724D2.peg.1642

286. MNXR138588_e
   Melibiose [cytosol] + H+ [extracellular space] => H+ [cytosol] + Melibiose [extracellular space]
   Genes: Soil724D2|Soil724D2.peg.3698 or Soil724D2|Soil724D2.peg.4701

287. MNXR101505_e
   H2O [cytosol] + ATP [cytosol] + Magnesium [extracellular space] => H+ [cytosol] + Magnesium [cytosol] + ADP [cytosol] + Phosphate [cytosol]
   Genes: Soil724D2|Soil724D2.peg.1539

288. MNXR101507_e
   Magnesium [cytosol] <=> Magnesium [extracellular space]
   Genes: Soil724D2|Soil724D2.peg.1214 or Soil724D2|Soil724D2.peg.3897

289. export_MNXM653
   Magnesium [cytosol] => Magnesium [extracellular space]

290. MNXR101669_e
   Mn2+ [cytosol] + H+ [extracellular space] => H+ [cytosol] + Mn2+ [extracellular space]
   Genes: Soil724D2|Soil724D2.peg.4101

291. MNXR101680_e
   H2O [cytosol] + ATP [cytosol] + Mn2+ [extracellular space] => H+ [cytosol] + Mn2+ [cytosol] + ADP [cytosol] + Phosphate [cytosol]
   Genes: Soil724D2|Soil724D2.peg.2812 or Soil724D2|Soil724D2.peg.3171 or (Soil724D2|Soil724D2.peg.2812 and Soil724D2|Soil724D2.peg.2813)

292. export_MNXM2255
   Mn2+ [cytosol] => Mn2+ [extracellular space]

293. MNXR101681_e
   H+ [extracellular space] + Mn2+ [extracellular space] => H+ [cytosol] + Mn2+ [cytosol]
   Genes: Soil724D2|Soil724D2.peg.913

294. MNXR103093_e
   Propionate (n-C3:0) [extracellular space] + Sodium [extracellular space] => Propionate (n-C3:0) [cytosol] + Sodium [cytosol]

295. export_MNXM162260
   Propionate (n-C3:0) [cytosol] => Propionate (n-C3:0) [extracellular space]

296. MNXR103210_e
   H2O [cytosol] + ATP [cytosol] + L-Proline [extracellular space] => H+ [cytosol] + L-Proline [cytosol] + ADP [cytosol] + Phosphate [cytosol]
   Genes: Soil724D2|Soil724D2.peg.1676 or Soil724D2|Soil724D2.peg.3727 or (Soil724D2|Soil724D2.peg.1675 and Soil724D2|Soil724D2.peg.2127) or (Soil724D2|Soil724D2.peg.2125 and Soil724D2|Soil724D2.peg.3121)

297. MNXR103211_e
   H+ [extracellular space] + L-Proline [extracellular space] <=> H+ [cytosol] + L-Proline [cytosol]
   Genes: Soil724D2|Soil724D2.peg.1759

298. MNXR103213_c
   L-Proline [cytosol] <=> L-Proline [extracellular space]
   Genes: Soil724D2|Soil724D2.peg.2526 or Soil724D2|Soil724D2.peg.5653

299. export_MNXM114
   L-Proline [cytosol] => L-Proline [extracellular space]

300. MNXR103245_e
   H+ [extracellular space] + O-Phospho-L-serine [extracellular space] <=> H+ [cytosol] + O-Phospho-L-serine [cytosol]

301. export_MNXM379
   O-Phospho-L-serine [cytosol] => O-Phospho-L-serine [extracellular space]

302. MNXR104034_e
   H2O [cytosol] + ATP [cytosol] + D-Ribose [extracellular space] => H+ [cytosol] + D-Ribose [cytosol] + ADP [cytosol] + Phosphate [cytosol]
   Genes: Soil724D2|Soil724D2.peg.6451 or (Soil724D2|Soil724D2.peg.2080 and Soil724D2|Soil724D2.peg.2081 and Soil724D2|Soil724D2.peg.3420) or (Soil724D2|Soil724D2.peg.4883 and Soil724D2|Soil724D2.peg.4884 and Soil724D2|Soil724D2.peg.6454) or (Soil724D2|Soil724D2.peg.1877 and Soil724D2|Soil724D2.peg.1878 and Soil724D2|Soil724D2.peg.1879 and Soil724D2|Soil724D2.peg.1880) or (Soil724D2|Soil724D2.peg.4883 and Soil724D2|Soil724D2.peg.6449 and Soil724D2|Soil724D2.peg.6451 and Soil724D2|Soil724D2.peg.6452) or (Soil724D2|Soil724D2.peg.6449 and Soil724D2|Soil724D2.peg.6450 and Soil724D2|Soil724D2.peg.6451 and Soil724D2|Soil724D2.peg.6452)

303. MNXR104035_e
   H2O [cytosol] + D-Ribose [cytosol] + ATP [cytosol] => H+ [cytosol] + ADP [cytosol] + Phosphate [cytosol] + D-Ribose [extracellular space]
   Genes: Soil724D2|Soil724D2.peg.6449 and Soil724D2|Soil724D2.peg.6450 and Soil724D2|Soil724D2.peg.6451 and Soil724D2|Soil724D2.peg.6452

304. MNXR104458_e
   H2O [cytosol] + ATP [cytosol] + Sulfite [extracellular space] => H+ [cytosol] + Sulfite [cytosol] + ADP [cytosol] + Phosphate [cytosol]
   Genes: Soil724D2|Soil724D2.peg.4992 and Soil724D2|Soil724D2.peg.4993 and Soil724D2|Soil724D2.peg.6039

305. export_MNXM105630
   Sulfite [cytosol] => Sulfite [extracellular space]

306. MNXR104466_e
   H+ [extracellular space] + Sulfate [extracellular space] => H+ [cytosol] + Sulfate [cytosol]
   Genes: Soil724D2|Soil724D2.peg.2904 or Soil724D2|Soil724D2.peg.4281 or Soil724D2|Soil724D2.peg.5036

307. export_MNXM58
   Sulfate [cytosol] => Sulfate [extracellular space]

308. MNXR104655_e
   H2O [cytosol] + ATP [cytosol] + Sulfate [extracellular space] => H+ [cytosol] + Sulfate [cytosol] + ADP [cytosol] + Phosphate [cytosol]
   Genes: (Soil724D2|Soil724D2.peg.4967 and Soil724D2|Soil724D2.peg.4995) or (Soil724D2|Soil724D2.peg.4994 and Soil724D2|Soil724D2.peg.4995) or (Soil724D2|Soil724D2.peg.4967 and Soil724D2|Soil724D2.peg.4992 and Soil724D2|Soil724D2.peg.4995)

309. MNXR104494_e
   H2O [cytosol] + ATP [cytosol] + Spermidine [extracellular space] => H+ [cytosol] + Spermidine [cytosol] + ADP [cytosol] + Phosphate [cytosol]
   Genes: Soil724D2|Soil724D2.peg.2218 or (Soil724D2|Soil724D2.peg.2492 and Soil724D2|Soil724D2.peg.2494) or (Soil724D2|Soil724D2.peg.2492 and Soil724D2|Soil724D2.peg.6860) or (Soil724D2|Soil724D2.peg.6040 and Soil724D2|Soil724D2.peg.6470 and Soil724D2|Soil724D2.peg.6860) or (Soil724D2|Soil724D2.peg.2495 and Soil724D2|Soil724D2.peg.6470 and Soil724D2|Soil724D2.peg.6472 and Soil724D2|Soil724D2.peg.6860)

310. MNXR104497_e
   Spermidine [cytosol] + H+ [extracellular space] => H+ [cytosol] + Spermidine [extracellular space]
   Genes: Soil724D2|Soil724D2.peg.362

311. MNXR138845_e
   Sulfur [extracellular space] <=> Sulfur [cytosol]
   Genes: none (spontaneous)

312. export_MNXM89
   Sulfur [cytosol] => Sulfur [extracellular space]

313. MNXR104618_e
   H2O [cytosol] + ATP [cytosol] + Succinate [extracellular space] => H+ [cytosol] + Succinate [cytosol] + ADP [cytosol] + Phosphate [cytosol]
   Genes: Soil724D2|Soil724D2.peg.7205

314. MNXR104622_e
   H+ [extracellular space] + Succinate [extracellular space] <=> H+ [cytosol] + Succinate [cytosol]
   Genes: Soil724D2|Soil724D2.peg.7209

315. export_MNXM25
   Succinate [cytosol] => Succinate [extracellular space]

316. MNXR138862_e
   H2O [cytosol] + ATP [cytosol] + Thiamin [extracellular space] => H+ [cytosol] + Thiamin [cytosol] + ADP [cytosol] + Phosphate [cytosol]
   Genes: Soil724D2|Soil724D2.peg.4964

317. export_MNXM161565
   Thiamin [cytosol] => Thiamin [extracellular space]

318. MNXR138881_e
   H2O [cytosol] + ATP [cytosol] + Trehalose [extracellular space] => H+ [cytosol] + ADP [cytosol] + Phosphate [cytosol] + Trehalose [cytosol]
   Genes: Soil724D2|Soil724D2.peg.2556 or (Soil724D2|Soil724D2.peg.2080 and Soil724D2|Soil724D2.peg.2081 and Soil724D2|Soil724D2.peg.3420)

319. export_MNXM87661
   Trehalose [cytosol] => Trehalose [extracellular space]

320. MNXR138882_e
   Phosphoenolpyruvate [cytosol] + Trehalose [extracellular space] => Pyruvate [cytosol] + Alpha,alpha'-Trehalose 6-phosphate [cytosol]
   Genes: (Soil724D2|Soil724D2.peg.5108 and Soil724D2|Soil724D2.peg.5186) or (Soil724D2|Soil724D2.peg.5186 and Soil724D2|Soil724D2.peg.6622)

321. MNXR105148_e
   H+ [extracellular space] + Uracil [extracellular space] => H+ [cytosol] + Uracil [cytosol]
   Genes: Soil724D2|Soil724D2.peg.653

322. export_MNXM158
   Uracil [cytosol] => Uracil [extracellular space]

323. MNXR105187_e
   H2O [cytosol] + ATP [cytosol] + L-Valine [extracellular space] => H+ [cytosol] + L-Valine [cytosol] + ADP [cytosol] + Phosphate [cytosol]
   Genes: (Soil724D2|Soil724D2.peg.6830 and Soil724D2|Soil724D2.peg.6832 and Soil724D2|Soil724D2.peg.6833) or (Soil724D2|Soil724D2.peg.4699 and Soil724D2|Soil724D2.peg.6830 and Soil724D2|Soil724D2.peg.6832 and Soil724D2|Soil724D2.peg.6833)

324. export_MNXM199
   L-Valine [cytosol] => L-Valine [extracellular space]

325. MNXR134811_c
   H2O [cytosol] + ATP [cytosol] + BIOT [extracellular space] => H+ [cytosol] + Biotin [cytosol] + ADP [cytosol] + Phosphate [cytosol]
   Genes: Soil724D2|Soil724D2.peg.4618

326. export_MNXM304
   Biotin [cytosol] => BIOT [extracellular space]